Threonine and Lysine Metabolism in an organism or community that the file does not name
Subsystem of Ecoli_iAF1260.glc.l3 (cnapy-org/metabolic-pathway-maps), a genome-scale metabolic model of an organism or community that the file does not name. It holds 16 reactions.
The model file names no subsystems; reactions are grouped by the subsystem or pathway that their identifiers have in BiGG, VMH, KEGG or MetaCyc, so a group may be only a fragment of its pathway.

1. homoserine kinase, EC 2.7.1.39
   ATP + L-Homoserine -> ADP + H+ + O-Phospho-L-homoserine  (cytosol)

2. threonine synthase, EC 4.2.3.1
   H2O + O-Phospho-L-homoserine -> Phosphate + L-Threonine  (cytosol)

3. L-allo-threonine dehydrogenase, EC 1.1.1.381
   L-Allo-threonine + Nicotinamide adenine dinucleotide phosphate <-> L-2-Amino-3-oxobutanoate + H+ + Nicotinamide adenine dinucleotide phosphate - reduced  (cytosol)

4. L-2-amino-3-oxobutanoate decarboxylation (spontaneous), EC 1.1.1.381
   L-2-Amino-3-oxobutanoate + H+ -> Aminoacetone + CO2  (cytosol)

5. succinyldiaminopimelate transaminase, EC 2.6.1.17
   2-Oxoglutarate + N-Succinyl-LL-2,6-diaminoheptanedioate <-> L-Glutamate + N-Succinyl-2-L-amino-6-oxoheptanedioate  (cytosol)

6. phospho-L-threonine phosphatase (periplasmic), EC 3.1.3
   H2O + L-Threonine O-3-phosphate -> Phosphate + L-Threonine  (periplasm)

7. succinyl-diaminopimelate desuccinylase, EC 3.5.1.18
   H2O + N-Succinyl-LL-2,6-diaminoheptanedioate -> LL-2,6-Diaminoheptanedioate + Succinate  (cytosol)

8. diaminopimelate epimerase, EC 5.1.1.7
   LL-2,6-Diaminoheptanedioate <-> meso-2,6-Diaminoheptanedioate  (cytosol)

9. diaminopimelate decarboxylase, EC 4.1.1.20
   meso-2,6-Diaminoheptanedioate + H+ -> CO2 + L-Lysine  (cytosol)

10. lysine decarboxylase, EC 4.1.1.18
   H+ + L-Lysine -> 1,5-Diaminopentane + CO2  (cytosol)

11. aspartate kinase, EC 2.7.2.4
   L-Aspartate + ATP <-> 4-Phospho-L-aspartate + ADP  (cytosol)

12. aspartate-semialdehyde dehydrogenase, EC 1.2.1.11
   L-Aspartate 4-semialdehyde + Nicotinamide adenine dinucleotide phosphate + Phosphate <-> 4-Phospho-L-aspartate + H+ + Nicotinamide adenine dinucleotide phosphate - reduced  (cytosol)

13. homoserine dehydrogenase (NADPH), EC 1.1.1.3
   L-Homoserine + Nicotinamide adenine dinucleotide phosphate <-> L-Aspartate 4-semialdehyde + H+ + Nicotinamide adenine dinucleotide phosphate - reduced  (cytosol)

14. dihydrodipicolinate synthase
   L-Aspartate 4-semialdehyde + Pyruvate -> 2,3-Dihydrodipicolinate + H+ + 2 H2O  (cytosol)

15. dihydrodipicolinate reductase (NADPH), EC 1.3.1.26
   2,3-Dihydrodipicolinate + H+ + Nicotinamide adenine dinucleotide phosphate - reduced -> Nicotinamide adenine dinucleotide phosphate + 2,3,4,5-Tetrahydrodipicolinate  (cytosol)

16. tetrahydrodipicolinate succinylase, EC 2.3.1.117
   H2O + Succinyl-CoA + 2,3,4,5-Tetrahydrodipicolinate -> Coenzyme A + N-Succinyl-2-L-amino-6-oxoheptanedioate  (cytosol)